Path2Models BMID000000142811: Starch and sucrose metabolism
Organism: Chlamydia trachomatis L2/434/Bu(f)
3 reactions and 3 genes.
The model assigns no subsystems; reactions are grouped by the KEGG pathway of their KEGG reaction, so a group may be only a fragment of its pathway. Arrows are two-way because the pipeline did not curate directions.

- beta-D-fructofuranose 6-phosphate(2-) ⇌ alpha-D-glucose 6-phosphate(2-) in the intracellular. alpha-D-Glucose 6-phosphate ketol-isomerase (EC 5.3.1.9), encoded by MetaCyc_GJU4_399_MONOMER.
- alpha-D-glucose 6-phosphate(2-) ⇌ alpha-D-glucose 1-phosphate(2-) in the intracellular. alpha-D-Glucose 1-phosphate 1,6-phosphomutase (EC 5.4.2.10, 5.4.2.2, 5.4.2.5, 5.4.2.6, 5.4.2.8), encoded by MetaCyc_GJU4_309_MONOMER.
- H(+) + ATP + alpha-D-glucose 1-phosphate(2-) ⇌ diphosphate(3-) + ADP-D-glucose in the intracellular. ATP:alpha-D-glucose-1-phosphate adenylyltransferase (EC 2.7.7.27), encoded by MetaCyc_GJU4_519_MONOMER.